One subsystem of KBase model GCF_000183425.1, a genome-scale metabolic model of Marivirga tractuosa DSM 4126: 3 reactions and 3 genes.
The model file names no subsystems; reactions are grouped by the subsystem or pathway that their identifiers have in BiGG, VMH, KEGG or MetaCyc, so a group may be only a fragment of its pathway.

1. D-Fructose 1-phosphate D-glyceraldehyde-3-phosphate-lyase, EC 4.1.2.13
   D-fructose-1-phosphate <-> Glycerone-phosphate + D-Glyceraldehyde  (cytosol)
   Genes: FTRAC_RS03660

2. D-Mannose 6-phosphate 1,6-phosphomutase, EC 5.4.2.8
   D-mannose-6-phosphate <-> D-Mannose1-phosphate  (cytosol)
   Genes: FTRAC_RS13205

3. GDP:D-mannose-1-phosphate guanylyltransferase, EC 2.7.7.22
   GDP + D-Mannose1-phosphate <-> Phosphate + GDP-mannose  (cytosol)
   Genes: FTRAC_RS16735

Genes: FTRAC_RS03660, FTRAC_RS16735, FTRAC_RS13205

Subsystem: Fructose and mannose metabolism